One subsystem of Phenylobacterium-zucineum (paromita98/RECONSTRUCTION-OF-GENOME-SCALE-METABOLIC-MODEL), a genome-scale metabolic model of Phenylobacterium zucineum: 3 reactions.

1. (R)-Glycerate:NAD+ oxidoreductase, EC 1.1.1.60
   H+ + Tartronate semialdehyde + NADH => NAD + Glycerate  (cytosol)

2. ATP:(R)-glycerate 2-phosphotransferase, EC 2.7.1.165
   ATP + Glycerate => H+ + ADP + 2-Phospho-D-glycerate  (cytosol)

3. (R)-Glycerate:NADP+ oxidoreductase, EC 1.1.1.60
   H+ + Tartronate semialdehyde + NADPH => NADP + Glycerate  (cytosol)

Subsystem: D-glucarate degradation I